Thiamine metabolism - Bifidobacterium longum subsp. longum BBMN68
KEGG pathway blb00730
Organism: Bifidobacterium longum subsp. longum BBMN68 (Prokaryotes > Bacteria > Actinomycetota > Bifidobacterium)
Derived from the reference map by orthology, which does not show that the pathway is active here.
Class: Metabolism > Metabolism of cofactors and vitamins

[Thiamine salvage pathway, HMP/HET => TMP (module M00899, partly present)]
1) 5-(2-Hydroxyethyl)-4-methylthiazole => 4-Methyl-5-(2-phosphooxyethyl)thiazole. ATP + 5-(2-Hydroxyethyl)-4-methylthiazole <=> ADP + 4-Methyl-5-(2-phosphooxyethyl)thiazole (R04448, EC 2.7.1.50). Catalysed by hydroxyethylthiazole kinase: thiM (BBMN68_162).
2) New starting compound: 4-Amino-5-hydroxymethyl-2-methylpyrimidine => 4-Amino-2-methyl-5-(phosphooxymethyl)pyrimidine. ATP + 4-Amino-5-hydroxymethyl-2-methylpyrimidine <=> ADP + 4-Amino-2-methyl-5-(phosphooxymethyl)pyrimidine (R03471, EC 2.7.1.49). Catalysed by hydroxymethylpyrimidine/phosphomethylpyrimidine kinase: thiD (BBMN68_159).
3) 4-Amino-2-methyl-5-(phosphooxymethyl)pyrimidine => 4-Amino-5-hydroxymethyl-2-methylpyrimidine diphosphate. ATP + 4-Amino-2-methyl-5-(phosphooxymethyl)pyrimidine <=> ADP + 4-Amino-5-hydroxymethyl-2-methylpyrimidine diphosphate (R04509, EC 2.7.4.7). Catalysed by hydroxymethylpyrimidine/phosphomethylpyrimidine kinase: thiD.
4) 4-Amino-5-hydroxymethyl-2-methylpyrimidine diphosphate + 4-Methyl-5-(2-phosphooxyethyl)thiazole => Thiamin monophosphate. Reaction R03223. No gene is listed for this step.

[Further reactions]
1-Deoxy-D-xylulose 5-phosphate + Iminoglycine + Thiocarboxy-[sulfur-carrier protein] => 2-[(2R,5Z)-2-Carboxy-4-methylthiazol-5(2H)-ylidene]ethyl phosphate. 1-Deoxy-D-xylulose 5-phosphate + Iminoglycine + Thiocarboxy-[sulfur-carrier protein] <=> 2-[(2R,5Z)-2-Carboxy-4-methylthiazol-5(2H)-ylidene]ethyl phosphate + Sulfur-carrier protein + 2 H2O (R10247, EC 2.8.1.10). Catalysed by thiazole synthase: thiG (BBMN68_806).
Aminoimidazole ribotide => 4-Amino-2-methyl-5-(phosphooxymethyl)pyrimidine. Aminoimidazole ribotide + S-Adenosyl-L-methionine <=> 4-Amino-2-methyl-5-(phosphooxymethyl)pyrimidine + 5'-Deoxyadenosine + L-Methionine + Formate + CO (R03472, EC 4.1.99.17). Catalysed by phosphomethylpyrimidine synthase: thiE (BBMN68_161).
Thiamine => Thiamin diphosphate. ATP + Thiamine <=> AMP + Thiamin diphosphate (R00619, EC 2.7.6.2). Catalysed by thiamine pyrophosphokinase: thi80 (BBMN68_255).
Thiamin diphosphate => Thiamin triphosphate. Thiamin diphosphate + ADP <=> Thiamin triphosphate + AMP (R11319, EC 2.7.4.3). Catalysed by adenylate kinase: adk (BBMN68_1636).
D-Glyceraldehyde 3-phosphate + Pyruvate => 1-Deoxy-D-xylulose 5-phosphate. Pyruvate + D-Glyceraldehyde 3-phosphate <=> 1-Deoxy-D-xylulose 5-phosphate + CO2 (R05636, EC 2.2.1.7). Catalysed by 1-deoxy-D-xylulose-5-phosphate synthase: dxs (BBMN68_880).
[Enzyme]-cysteine + L-Cysteine => [Enzyme]-S-sulfanylcysteine. [Enzyme]-cysteine + L-Cysteine <=> [Enzyme]-S-sulfanylcysteine + L-Alanine (R07460, EC 2.8.1.7). Catalysed by cysteine desulfurase: nifS (BBMN68_269).
